Organism: Neorickettsia sennetsu str. Miyayama
Category: Metabolite Pathway / Metabolic
Propagated by homology from SMP0653513

## Summary
The metabolism of 1-Acyl-sn-glycero-3-phosphoethanolamine compounds represents a tightly coordinated sequence of biosynthetic and degradative processes that connect lipid metabolism with central carbon pathways such as glycolysis. The pathway typically begins with the formation of glycerol 3-phosphate, generated through the NADPH-dependent reduction of dihydroxyacetone phosphate (DHAP) by glycerol-3-phosphate dehydrogenase, linking the lipid pathway to glycolytic intermediates. This glycerol 3-phosphate then serves as a foundational scaffold for phospholipid biosynthesis. In the first acylation step, glycerol-3-phosphate acyltransferase transfers an acyl group from a corresponding acyl-CoA (such as lauroyl-, myristoyl-, or palmitoyl-CoA) to the sn-1 position, producing a lysophosphatidic acid (LysoPA) species. A second acyl chain, typically unsaturated, is added at the sn-2 position by 1-acylglycerol-3-phosphate O-acyltransferase, forming a fully acylated phosphatidic acid (PA). This PA is then activated by CDP-diglyceride synthetase using cytidine triphosphate (CTP) to yield CDP-diacylglycerol (CDP-DG), a key intermediate in the biosynthesis of phospholipids. Through the action of phosphatidylserine synthase, L-serine is incorporated to form phosphatidylserine (PS), which is subsequently decarboxylated by phosphatidylserine decarboxylase to produce phosphatidylethanolamine (PE). This PE can then undergo N-acylation of its ethanolamine headgroup, catalyzed by phospholipase A1, which transfers an additional acyl group (often saturated) from an acyl-CoA to form 1-Acyl-sn-glycero-3-phosphoethanolamine (N-acyl-PE). At this point, the N-acyl-PE molecule may function as a membrane-associated signaling or structural lipid. However, it can also be routed back into central metabolism. Glycerophosphoryl diester phosphodiesterase hydrolyzes the compound to yield 1-acyl-sn-glycerol 3-phosphate, ethanolamine, and a proton. The liberated ethanolamine is further catabolized by ethanolamine ammonia-lyase, which converts it into acetaldehyde and ammonia. Acetaldehyde is then oxidized by acetaldehyde dehydrogenase in the presence of NAD⁺ and Coenzyme A to form acetyl-CoA, a core metabolic intermediate that feeds directly into the TCA cycle or glycolysis via the acetyl-CoA.

Pathway: 2-Acyl-sn-glycero-3-phosphoethanolamine (N-C12:0) metabolism (SMP0712458)